Phenylalanine, tyrosine and tryptophan biosynthesis in Thermobaculum terrenum ATCC BAA-798
Subsystem of KBase model GCF_000025005.1, a genome-scale metabolic model of Thermobaculum terrenum ATCC BAA-798. It holds 19 reactions and 18 genes.
The model file names no subsystems; reactions are grouped by the subsystem or pathway that their identifiers have in BiGG, VMH, KEGG or MetaCyc, so a group may be only a fragment of its pathway.

reaction | equation | compartment | EC | gene rule | PMID
rxn01739_c0: ATP:shikimate 3-phosphotransferase | ATP + Shikimate ⇌ ADP + H+ + 3-phosphoshikimate | cytosol | 2.7.1.71 | TTER_RS00825 | -
rxn02476_c0: Phosphoenolpyruvate:3-phosphoshikimate 5-O-(1-carboxyvinyl)-transferase | Phosphoenolpyruvate + 3-phosphoshikimate ⇌ Phosphate + 5-O--1-Carboxyvinyl-3-phosphoshikimate | cytosol | 2.5.1.19 | TTER_RS00525 | -
rxn01255_c0: 5-O-(1-Carboxyvinyl)-3-phosphoshikimate phosphate-lyase (chorismate-forming) | 5-O--1-Carboxyvinyl-3-phosphoshikimate → Phosphate + Chorismate | cytosol | 4.2.3.5 | TTER_RS00535 | -
rxn00727_c0: Chorismate pyruvate-lyase (amino-accepting) | L-Glutamine + Chorismate → Pyruvate + L-Glutamate + H+ + Anthranilate | cytosol | 4.1.3.27 | TTER_RS06370 and TTER_RS06375 | -
rxn00791_c0: N-(5-Phospho-D-ribosyl)anthranilate:pyrophosphate phosphoribosyl-transferase | Anthranilate + PRPP → PPi + H+ + N-5-phosphoribosyl-anthranilate | cytosol | 2.4.2.18 | TTER_RS06365 | -
rxn02508_c0: N-(5-Phospho-beta-D-ribosyl)anthranilate ketol-isomerase | N-5-phosphoribosyl-anthranilate ⇌ 1-(2-carboxyphenylamino)-1-deoxyribulose 5-phosphate | cytosol | 5.3.1.24 | TTER_RS06350 | -
rxn02507_c0: 1-(2-Carboxyphenylamino)-1-deoxy-D-ribulose-5-phosphate carboxy-lyase(cyclizing) | H+ + 1-(2-carboxyphenylamino)-1-deoxyribulose 5-phosphate → H2O + CO2 + Indoleglycerol phosphate | cytosol | 4.1.1.48 | TTER_RS06355 | -
rxn01682_c0: (1S,2R)-1-C-(indol-3-yl)glycerol 3-phosphate D-glyceraldehyde-3-phosphate-lyase | Indoleglycerol phosphate ⇌ Glyceraldehyde3-phosphate + indol | cytosol | 4.1.2.8, 4.2.1.20 | TTER_RS06345 | -
rxn00474_c0: L-serine hydro-lyase (adding indole; L-tryptophan-forming) | L-Serine + indol → H2O + L-Tryptophan | cytosol | 4.2.1.122, 4.2.1.20 | TTER_RS06345 | -
rxn00726_c0: chorismate pyruvate-lyase (amino-accepting; anthranilate-forming) | NH3 + Chorismate → H2O + Pyruvate + H+ + Anthranilate | cytosol | 4.1.3.27 | TTER_RS06370 and TTER_RS06375 | -
rxn01256_c0: Chorismate pyruvatemutase | Chorismate → Prephenate | cytosol | 5.4.99.5 | - | -
rxn01268_c0: Prephenate:NAD+ oxidoreductase(decarboxylating) | NAD + Prephenate → NADH + CO2 + p-hydroxyphenylpyruvate | cytosol | 1.3.1.12 | TTER_RS00520 or TTER_RS02470 | -
rxn01269_c0: Prephenate:NADP+ oxidoreductase(decarboxylating) | NADP + Prephenate → NADPH + CO2 + p-hydroxyphenylpyruvate | cytosol | 1.3.1.13 | TTER_RS00520 or TTER_RS02470 | -
rxn01000_c0: prephenate hydro-lyase (decarboxylating; phenylpyruvate-forming) | H+ + Prephenate → H2O + CO2 + Phenylpyruvate | cytosol | 4.2.1.51, 4.2.1.91 | TTER_RS04415 | -
rxn01270_c0: L-arogenate:2-oxoglutarate aminotransferase | Oxaloacetate + Pretyrosine ⇌ L-Aspartate + Prephenate | cytosol | 2.6.1.57, 2.6.1.78 | TTER_RS03885 | -
rxn01740_c0: Shikimate:NADP+ 3-oxidoreductase | NADP + Shikimate ⇌ NADPH + H+ + 3-Dehydroshikimate | cytosol | 1.1.1.25, 1.1.1.282 | TTER_RS00530 | -
rxn01332_c0: Phosphoenolpyruvate:D-erythrose-4-phosphate C-(1-carboxyvinyl)transferase (phosphate hydrolysing, 2-carboxy-2-oxoethyl-forming) | H2O + Phosphoenolpyruvate + D-Erythrose4-phosphate → Phosphate + DAHP | cytosol | 2.5.1.54, 4.1.2.15 | TTER_RS10480 and TTER_RS06335 | -
rxn02212_c0: 2-Dehydro-3-deoxy-D-arabino-heptonate 7-phosphate phosphate-lyase (cyclyzing) | DAHP → Phosphate + 5-Dehydroquinate | cytosol | 4.2.3.4 | TTER_RS06305 | -
rxn02213_c0: 3-Dehydroquinate hydro-lyase | 5-Dehydroquinate → H2O + 3-Dehydroshikimate | cytosol | 4.2.1.10 | TTER_RS06310 | -